A KEGG organism pathway
Organism: Enterobacter sp. HK169 (Prokaryotes > Bacteria > Enterobacteria > Enterobacter)
The steps and any description are KEGG's general ones. This genome's genes are matched to them by orthology.
Only part of this genome's gene assignments is listed here.

[Reactions]
- (2R)-3-Sulfolactate <=> 3-Sulfopyruvate. (2R)-3-Sulfolactate + NAD+ <=> 3-Sulfopyruvate + NADH + H+ (R07136, EC 1.1.1.37). Catalysed by malate dehydrogenase: mdh (EnteroDNA1_02310).

The pathway described above: Sulfoquinovose metabolism - Enterobacter sp. HK169
KEGG pathway enhk00566
